Lysine biosynthesis in an organism or community that the file does not name
Subsystem of Psychrobacter_sp_S38_bc33_testmultiplegenomes (TheMEMOLab/SalmonMicrobialGenomeAtlas_SMGA), a genome-scale metabolic model of an organism or community that the file does not name. It holds 12 reactions and 11 genes.
The model file names no subsystems; reactions are grouped by the subsystem or pathway that their identifiers have in BiGG, VMH, KEGG or MetaCyc, so a group may be only a fragment of its pathway.

reaction | equation | compartment | EC | gene rule | PMID
N Succinyl LL 2 6 diaminoheptanedioate amidohydrolase | H2O + N-Succinyl-LL-2,6-diaminoheptanedioate <-> Succinate + LL-2,6-Diaminoheptanedioate | cytosol | 3.5.1.18 | Psychrobacter_sp._S38_bc33__testmultiplegenomes.RAST.CDS.1730 | -
LL 2 6 Diaminoheptanedioate 2 epimerase | LL-2,6-Diaminoheptanedioate <-> 26dap_M | cytosol | 5.1.1.7 | Psychrobacter_sp._S38_bc33__testmultiplegenomes.RAST.CDS.1354 | -
meso 2 6 diaminoheptanedioate carboxy lyase L lysine forming | H+ + 26dap_M -> CO2 + L-Lysine | cytosol | 4.1.1.20 | Psychrobacter_sp._S38_bc33__testmultiplegenomes.RAST.CDS.1353 | -
UDP N acetylmuramoyl L alanyl D glutamate L meso 2 6 diaminoheptanedioate gamma ligase ADP forming | ATP + 26dap_M + UDP-N-acetylmuramoyl-L-alanyl-D-glutamate -> H+ + ADP + Phosphate + UDP-N-acetylmuramoyl-L-alanyl-D-gamma-glutamyl-meso-2,6-diaminopimelate | cytosol | 6.3.2.13 | Psychrobacter_sp._S38_bc33__testmultiplegenomes.RAST.CDS.990 | -
UDP N acetylmuramoyl L alanyl D glutamyl meso 2 6 diaminoheptanedioate D alanyl D alanine ligaseADP forming | ATP + D-Alanyl-D-alanine + UDP-N-acetylmuramoyl-L-alanyl-D-gamma-glutamyl-meso-2,6-diaminopimelate -> H+ + ADP + Phosphate + UDP-N-acetylmuramoyl-L-alanyl-D-glutamyl-meso-2,6-diaminopimeloyl-D-alanyl-D-alanine | cytosol | 6.3.2.10, 6.3.2.15 | Psychrobacter_sp._S38_bc33__testmultiplegenomes.RAST.CDS.989 | -
R04336 | l2a6o -> H2O + H+ + 2,3,4,5-Tetrahydrodipicolinate | cytosol | 3.5.99.- | unknown gene | -
2 3 4 5 Tetrahydrodipicolinate NADP plus oxidoreductase | NADP+ + 2,3,4,5-Tetrahydrodipicolinate <-> H+ + NADPH + 2,3-Dihydrodipicolinate | cytosol | 1.3.1.26 | Psychrobacter_sp._S38_bc33__testmultiplegenomes.RAST.CDS.1129 | -
2 3 4 5 tetrahydrodipicolinate NAD plus 4 oxidoreductase | H2O + NAD+ + 2,3,4,5-Tetrahydrodipicolinate <-> H+ + NADH + 2,3-Dihydrodipicolinate | cytosol | 1.17.1.8 | Psychrobacter_sp._S38_bc33__testmultiplegenomes.RAST.CDS.1129 | -
2 3 4 5 tetrahydrodipicolinate NADP plus 4 oxidoreductase | H2O + NADP+ + 2,3,4,5-Tetrahydrodipicolinate <-> H+ + NADPH + 2,3-Dihydrodipicolinate | cytosol | - | Psychrobacter_sp._S38_bc33__testmultiplegenomes.RAST.CDS.1129 | -
L aspartate 4 semialdehyde hydro lyase adding pyruvate and cyclizing 2S 4S 4 hydroxy 2 3 4 5 tetrahydrodipicolinate forming | Pyruvate + L-Aspartate 4-semialdehyde <-> H2O + H+ + 2,3-Dihydrodipicolinate | cytosol | 4.3.3.7 | (Psychrobacter_sp._S38_bc33__testmultiplegenomes.RAST.CDS.1276 or Psychrobacter_sp._S38_bc33__testmultiplegenomes.RAST.CDS.2398) or Psychrobacter_sp._S38_bc33__testmultiplegenomes.RAST.CDS.2504 | -
Succinyl CoA 2 3 4 5 tetrahydropyridine 2 6 dicarboxylate N succinyltransferase | H2O + Succinyl-CoA + 2,3,4,5-Tetrahydrodipicolinate -> CoA + N-Succinyl-2-L-amino-6-oxoheptanedioate | cytosol | 2.3.1.117 | Psychrobacter_sp._S38_bc33__testmultiplegenomes.RAST.CDS.196 | -
N Succinyl L 2 6 diaminoheptanedioate 2 oxoglutarate amino transferase | 2-Oxoglutarate + N-Succinyl-LL-2,6-diaminoheptanedioate <-> L-Glutamate + N-Succinyl-2-L-amino-6-oxoheptanedioate | cytosol | 2.6.1.17 | Psychrobacter_sp._S38_bc33__testmultiplegenomes.RAST.CDS.1599 | -

Genes: Psychrobacter_sp._S38_bc33__testmultiplegenomes.RAST.CDS.1353, Psychrobacter_sp._S38_bc33__testmultiplegenomes.RAST.CDS.1730, Psychrobacter_sp._S38_bc33__testmultiplegenomes.RAST.CDS.1354, Psychrobacter_sp._S38_bc33__testmultiplegenomes.RAST.CDS.990, Psychrobacter_sp._S38_bc33__testmultiplegenomes.RAST.CDS.1129, Psychrobacter_sp._S38_bc33__testmultiplegenomes.RAST.CDS.196, Psychrobacter_sp._S38_bc33__testmultiplegenomes.RAST.CDS.1599, Psychrobacter_sp._S38_bc33__testmultiplegenomes.RAST.CDS.989, Psychrobacter_sp._S38_bc33__testmultiplegenomes.RAST.CDS.1276, Psychrobacter_sp._S38_bc33__testmultiplegenomes.RAST.CDS.2398, Psychrobacter_sp._S38_bc33__testmultiplegenomes.RAST.CDS.2504